AGORA2 Fusobacterium nucleatum subsp animalis D11: Cholesterol metabolism
Organism: Fusobacterium nucleatum subsp animalis D11
3 reactions and 3 genes.

reaction | equation | compartment | EC | gene rule | PMID
Dimethylallyltranstransferase | Dimethylallyl diphosphate + Isopentenyl diphosphate → Geranyl diphosphate + Diphosphate | cytosol | 2.5.1.1 | 556264.3.peg.1013 or 556264.3.peg.1322 | -
Geranyltranstransferase | Geranyl diphosphate + Isopentenyl diphosphate → Farnesyl diphosphate + Diphosphate | cytosol | 2.5.1.10 | 556264.3.peg.1013 or 556264.3.peg.1322 | -
Farnesyltranstransferase | Farnesyl diphosphate + Isopentenyl diphosphate → 2-trans,6-trans,10-trans-geranylgeranyl diphosphate(3-) + Diphosphate | cytosol | 2.5.1.29 | 556264.3.peg.1701 | -